Cardiolipin Biosynthesis CL(14:0/14:0/20:3(5Z,8Z,11Z)/20:3(8Z,11Z,14Z)) (SMP0082780, PW083798)

Organism: Caenorhabditis elegans
Category: Metabolic

Summary
Cardiolipin (CL) is an important component of the inner mitochondrial membrane where it constitutes about 20% of the total lipid composition. It is essential for the optimal function of numerous enzymes that are involved in mitochondrial energy metabolism (Wikipedia). Cardiolipin biosynthesis occurs mainly in the mitochondria, but there also exists an alternative synthesis route for CDP-diacylglycerol that takes place in the endoplasmic reticulum. This second route may supplement this pathway. All membrane-localized enzymes are coloured dark green in the image. First, dihydroxyacetone phosphate (or glycerone phosphate) from glycolysis is used by the cytosolic enzyme glycerol-3-phosphate dehydrogenase [NAD(+)] to synthesize sn-glycerol 3-phosphate. Second, the mitochondrial outer membrane enzyme glycerol-3-phosphate acyltransferase esterifies an acyl-group to the sn-1 position of sn-glycerol 3-phosphate to form 1-acyl-sn-glycerol 3-phosphate (lysophosphatidic acid or LPA). Third, the enzyme 1-acyl-sn-glycerol-3-phosphate acyltransferase converts LPA into phosphatidic acid (PA or 1,2-diacyl-sn-glycerol 3-phosphate) by esterifying an acyl-group to the sn-2 position of the glycerol backbone. PA is then transferred to the inner mitochondrial membrane to continue cardiolipin synthesis. Fourth, magnesium-dependent phosphatidate cytidylyltransferase catalyzes the conversion of PA into CDP-diacylglycerol. Fifth, CDP-diacylglycerol--glycerol-3-phosphate 3-phosphatidyltransferase synthesizes phosphatidylglycerophosphate (PGP). Sixth, phosphatidylglycerophosphatase and protein-tyrosine phosphatase dephosphorylates PGP to form phosphatidylglycerol (PG). Last, cardiolipin synthase catalyzes the synthesis of cardiolipin by transferring a phosphatidyl group from a second CDP-diacylglycerol to PG.

Steps
1. NADH + Dihydroxyacetone phosphate + Hydrogen Ion => NAD + Glycerol 3-phosphate; catalyst: Glycerol-3-phosphate dehydrogenase [NAD(+)], cytoplasmic (gpdh-2)
2. Tetradecanoyl-CoA + Glycerol 3-phosphate => Coenzyme A + LPA(14:0/0:0); catalyst: Probable glycerol-3-phosphate acyltransferase, mitochondrial (acl-6)
3. LPA(14:0/0:0) + Tetradecanoyl-CoA => Coenzyme A + PA(14:0/14:0); catalyst: Putative 1-acyl-sn-glycerol-3-phosphate acyltransferase acl-1 (acl-1)
4. Transport: PA(14:0/14:0) [Mitochondrial Outer Membrane] => PA(14:0/14:0) [Mitochondrial Inner Membrane]
5. PA(14:0/14:0) + Cytidine triphosphate => CDP-DG(14:0/14:0) + Pyrophosphate; catalyst: Phosphatidate cytidylyltransferase (cdgs-1); EC 2.7.7.41
6. CDP-DG(14:0/14:0) + Glycerol 3-phosphate => Cytidine monophosphate + PGP(14:0/14:0); catalyst: CDP-diacylglycerol--glycerol-3-phosphate 3-phosphatidyltransferase (pgs-1); EC 2.7.8.5
7. Water + PGP(14:0/14:0) => PG(14:0/14:0) + Phosphate; catalyst: Uncharacterized protein (F13D11.3)
8. CDP-DG(20:3(5Z,8Z,11Z)/20:3(8Z,11Z,14Z)) + PG(14:0/14:0) => Cytidine monophosphate + CL(14:0/14:0/20:3(5Z,8Z,11Z)/20:3(8Z,11Z,14Z)); catalyst: Probable cardiolipin synthase (CMP-forming) (crls-1)

Linked pathways
Glycolysis via Dihydroxyacetone phosphate

Proteins
Probable glycerol-3-phosphate dehydrogenase 2 (gpdh-2, P34517); Probable cardiolipin synthase (CMP-forming) (crls-1, O01916); Uncharacterized protein (F13D11.3, Q19388); CDP-diacylglycerol--glycerol-3-phosphate 3-phosphatidyltransferase (pgs-1, Q9BL79); Phosphatidate cytidylyltransferase (cdgs-1, P53439); Putative 1-acyl-sn-glycerol-3-phosphate acyltransferase acl-1 (acl-1, Q93841); Probable glycerol-3-phosphate acyltransferase, mitochondrial (acl-6, Q22949)

Metabolites
CDP-DG(14:0/14:0); CDP-DG(20:3(5Z,8Z,11Z)/20:3(8Z,11Z,14Z)); CL(14:0/14:0/20:3(5Z,8Z,11Z)/20:3(8Z,11Z,14Z)); Coenzyme A; Cytidine monophosphate; Cytidine triphosphate; Dihydroxyacetone phosphate; Glycerol 3-phosphate; Hydrogen Ion; LPA(14:0/0:0); NAD; NADH; PA(14:0/14:0); PG(14:0/14:0); PGP(14:0/14:0); Phosphate; Pyrophosphate; Tetradecanoyl-CoA; Water